A KEGG organism pathway
Organism: Klebsiella sp. PCX (Prokaryotes > Bacteria > Enterobacteria > Klebsiella)
Derived from the reference map by orthology, which does not show that the pathway is active here.
Only part of this genome's gene assignments is listed here.

## Reactions
  L-Tyrosine => L-Tyrosyl-tRNA(Tyr). ATP + L-Tyrosine + tRNA(Tyr) <=> AMP + Diphosphate + L-Tyrosyl-tRNA(Tyr) (R02918, EC 6.1.1.1). Catalysed by tyrosyl-tRNA synthetase: tyrS (GQR96_13385).
  L-Alanine => L-Alanyl-tRNA. ATP + L-Alanine + tRNA(Ala) <=> AMP + Diphosphate + L-Alanyl-tRNA (R03038, EC 6.1.1.7). Catalysed by alanyl-tRNA synthetase: alaS (GQR96_18990).
  L-Arginine => L-Arginyl-tRNA(Arg). ATP + L-Arginine + tRNA(Arg) <=> AMP + Diphosphate + L-Arginyl-tRNA(Arg) (R03646, EC 6.1.1.19). Catalysed by arginyl-tRNA synthetase: argS (GQR96_15535).
  L-Asparagine => L-Asparaginyl-tRNA(Asn). ATP + L-Asparagine + tRNA(Asn) <=> AMP + Diphosphate + L-Asparaginyl-tRNA(Asn) (R03648, EC 6.1.1.22). Catalysed by asparaginyl-tRNA synthetase: asnS (GQR96_08475).
  L-Cysteine => L-Cysteinyl-tRNA(Cys). ATP + L-Cysteine + tRNA(Cys) <=> AMP + Diphosphate + L-Cysteinyl-tRNA(Cys) (R03650, EC 6.1.1.16). Catalysed by cysteinyl-tRNA synthetase: cysS (GQR96_06020).
  L-Glutamine => Glutaminyl-tRNA. ATP + L-Glutamine + tRNA(Gln) <=> AMP + Diphosphate + Glutaminyl-tRNA (R03652, EC 6.1.1.18). Catalysed by glutaminyl-tRNA synthetase: glnS (GQR96_07170).
  Glycine => Glycyl-tRNA(Gly). ATP + Glycine + tRNA(Gly) <=> AMP + Diphosphate + Glycyl-tRNA(Gly) (R03654, EC 6.1.1.14). Catalysed by glycyl-tRNA synthetase alpha chain: glyQ (GQR96_23730); glycyl-tRNA synthetase beta chain: glyS (GQR96_23725).
  L-Histidine => L-Histidyl-tRNA(His). ATP + L-Histidine + tRNA(His) <=> AMP + Diphosphate + L-Histidyl-tRNA(His) (R03655, EC 6.1.1.21). Catalysed by histidyl-tRNA synthetase: hisS (GQR96_18155).
  L-Isoleucine => L-Isoleucyl-tRNA(Ile). ATP + L-Isoleucine + tRNA(Ile) <=> AMP + Diphosphate + L-Isoleucyl-tRNA(Ile) (R03656, EC 6.1.1.5). Catalysed by isoleucyl-tRNA synthetase: ileS (GQR96_03565).
  L-Leucine => L-Leucyl-tRNA. ATP + L-Leucine + tRNA(Leu) <=> AMP + Diphosphate + L-Leucyl-tRNA (R03657, EC 6.1.1.4). Catalysed by leucyl-tRNA synthetase: leuS (GQR96_07035).
  L-Lysine => L-Lysyl-tRNA. ATP + L-Lysine + tRNA(Lys) <=> AMP + Diphosphate + L-Lysyl-tRNA (R03658, EC 6.1.1.6). Catalysed by lysyl-tRNA synthetase, class II: lysS (GQR96_06100), lysS (GQR96_20650).
  L-Methionine => L-Methionyl-tRNA. ATP + L-Methionine + tRNA(Met) <=> AMP + Diphosphate + L-Methionyl-tRNA (R03659, EC 6.1.1.10). Catalysed by methionyl-tRNA synthetase: metG (GQR96_16745).
  L-Methionyl-tRNA + 10-Formyltetrahydrofolate <=> Tetrahydrofolate + N-Formylmethionyl-tRNA (R03940, EC 2.1.2.9). Catalysed by methionyl-tRNA formyltransferase: fmt (GQR96_22530).
  L-Phenylalanine => L-Phenylalanyl-tRNA(Phe). ATP + L-Phenylalanine + tRNA(Phe) <=> AMP + Diphosphate + L-Phenylalanyl-tRNA(Phe) (R03660, EC 6.1.1.20). Catalysed by phenylalanyl-tRNA synthetase alpha chain: pheS (GQR96_14480); phenylalanyl-tRNA synthetase beta chain: pheT (GQR96_14475).
  L-Proline => L-Prolyl-tRNA(Pro). ATP + L-Proline + tRNA(Pro) <=> AMP + Diphosphate + L-Prolyl-tRNA(Pro) (R03661, EC 6.1.1.15). Catalysed by prolyl-tRNA synthetase: proS (GQR96_04525).
  L-Serine => L-Seryl-tRNA(Ser). ATP + L-Serine + tRNA(Ser) <=> AMP + Diphosphate + L-Seryl-tRNA(Ser) (R03662, EC 6.1.1.11). Catalysed by seryl-tRNA synthetase: serS (GQR96_08315).
  L-Threonine => L-Threonyl-tRNA(Thr). ATP + L-Threonine + tRNA(Thr) <=> AMP + Diphosphate + L-Threonyl-tRNA(Thr) (R03663, EC 6.1.1.3). Catalysed by threonyl-tRNA synthetase: thrS (GQR96_14505).
  L-Tryptophan => L-Tryptophanyl-tRNA(Trp). ATP + L-Tryptophan + tRNA(Trp) <=> AMP + Diphosphate + L-Tryptophanyl-tRNA(Trp) (R03664, EC 6.1.1.2). Catalysed by tryptophanyl-tRNA synthetase: trpS (GQR96_02820), trpS (GQR96_22875).
  L-Aspartate => L-Aspartyl-tRNA(Asp). tRNA(Asp) + L-Aspartate + ATP <=> L-Aspartyl-tRNA(Asp) + Diphosphate + AMP (R05577, EC 6.1.1.12). Catalysed by aspartyl-tRNA synthetase: aspS (GQR96_15495).
  L-Glutamate => L-Glutamyl-tRNA(Glu). tRNA(Glu) + L-Glutamate + ATP <=> L-Glutamyl-tRNA(Glu) + Diphosphate + AMP (R05578, EC 6.1.1.17). Catalysed by glutamyl-tRNA synthetase: gltX (GQR96_17755).
  L-Serine => L-Seryl-tRNA(Sec). ATP + L-Serine + tRNA(Sec) <=> AMP + Diphosphate + L-Seryl-tRNA(Sec) (R08218, EC 6.1.1.11). Catalysed by seryl-tRNA synthetase: serS.
  L-Seryl-tRNA(Sec) => L-Selenocysteinyl-tRNA(Sec). L-Seryl-tRNA(Sec) + Selenophosphoric acid <=> L-Selenocysteinyl-tRNA(Sec) + Orthophosphate (R08219, EC 2.9.1.1). Catalysed by L-seryl-tRNA(Ser) seleniumtransferase: GQR96_02380.

## Other genes on the map
  GQR96_16010: tRNA-Asn [K14220]
  GQR96_00575: tRNA-Asp [K14221]
  GQR96_14650: tRNA-Tyr [K14236]

Name of this pathway: Aminoacyl-tRNA biosynthesis - Klebsiella sp. PCX
KEGG pathway klx00970
Class: Genetic Information Processing > Translation
